ABC transporters - Staphylococcus aureus subsp. aureus TCH60
KEGG pathway suq02010
Organism: Staphylococcus aureus subsp. aureus TCH60 (Prokaryotes > Bacteria > Bacilli > Staphylococcus)
The steps and any description are KEGG's general ones. This genome's genes are matched to them by orthology.
Class: Environmental Information Processing > Membrane transport

The ATP-binding cassette (ABC) transporters form one of the largest known protein families, and are widespread in bacteria, archaea, and eukaryotes. They couple ATP hydrolysis to active transport of a wide variety of substrates such as ions, sugars, lipids, sterols, peptides, proteins, and drugs. The structure of a prokaryotic ABC transporter usually consists of three components; typically two integral membrane proteins each having six transmembrane segments, two peripheral proteins that bind and hydrolyze ATP, and a periplasmic (or lipoprotein) substrate-binding protein. Many of the genes for the three components form operons as in fact observed in many bacterial and archaeal genomes. On the other hand, in a typical eukaryotic ABC transporter, the membrane spanning protein and the ATP-binding protein are fused, forming a multi-domain protein with the membrane-spanning domain (MSD) and the nucleotide-binding domain (NBD).

Interactions and regulation (reference wiring, genes placed by orthology):
- Key: -> activation, -| inhibition, => induced expression, =| repressed expression, --- binding, -+- dissociation, ..> indirect effect, -/- lost interaction, ... state change.
- Orthophosphate is linked to the complex of pstB + pstA + pstC + pstS (relation type not given)
- Orthophosphoric monoester is linked to the complex of phnC + phnE + phnD (relation type not given)
- Teichoic acid is linked to the complex of HMPREF0772_12550 [tagH]/HMPREF0772_11273 [tagH] + HMPREF0772_11274 [tagG]/HMPREF0772_12549 [tagG] (relation type not given)
- Hemine is linked to the complex of HMPREF0772_10833 [hrtA] + HMPREF0772_10832 [hrtB] (relation type not given)
- Spermidine/Putrescine is linked to the complex of HMPREF0772_12133 [potA] + HMPREF0772_12132 [potB] + HMPREF0772_12131 [potC] + HMPREF0772_12130 [potD] (relation type not given)
- Molybdate is linked to the complex of HMPREF0772_10921 [modC] + modB + modA (relation type not given)
- L-Cystine is linked to the complex of HMPREF0772_10775 [tcyC] + HMPREF0772_10774 [tcyB] + HMPREF0772_10773 [tcyA] (relation type not given)
- Bacitracin is linked to the complex of HMPREF0772_10486 [bceA] + HMPREF0772_10485 [bceB] (relation type not given)
- L-Arginine/L-Lysine/L-Histidine is linked to the complex of HMPREF0772_11286 [artQ] + HMPREF0772_11287 [artR] (relation type not given)
- Maltose/Maltodextrin is linked to HMPREF0772_10294 [msmX] (relation type not given)
- Betaine/Choline/L-Proline is linked to the complex of proV/HMPREF0772_12465 [opuA] + opuCD/HMPREF0772_10741 [opuBD] + HMPREF0772_10742 [opuC]/HMPREF0772_12464 [opuC] (relation type not given)
- Galactose oligosaccharide/Cyclomaltodextrin/Maltodextrin is linked to the complex of HMPREF0772_10294 [msmX] + HMPREF0772_10291 [ganQ] + HMPREF0772_10292 [ganP] + HMPREF0772_10293 [cycB] (relation type not given)
- Bacitracin is linked to the complex of HMPREF0772_10566 [braD] + HMPREF0772_10567 [braE] (relation type not given)
- Colistin sulfate/Polymyxin B is linked to the complex of HMPREF0772_12527 [vraF] + HMPREF0772_12526 [vraG] (relation type not given)
- Melibiose/Raffinose/Isomaltotriose is linked to HMPREF0772_10294 [msmX] (relation type not given)
- Mannitol/D-Sorbitol is linked to HMPREF0772_10294 [msmX] (relation type not given)
- D-Methionine is linked to the complex of HMPREF0772_10061 [metN]/HMPREF0772_12366 [metN] + HMPREF0772_10060 [metI]/HMPREF0772_12365 [metI] + HMPREF0772_10059 [metQ]/HMPREF0772_12364 [metQ] (relation type not given)
- Sucrose/Maltose/alpha,alpha-Trehalose is linked to HMPREF0772_10294 [msmX] (relation type not given)
- Oligopeptide is linked to the complex of HMPREF0772_12256 [oppF] + oppD + HMPREF0772_12258 [oppC] + HMPREF0772_12259 [oppB] + HMPREF0772_12255 [oppA] (relation type not given)
- Nickel(2+) is linked to the complex of HMPREF0772_10726 [nikE] + HMPREF0772_10725 [nikD] + HMPREF0772_10724 [nikC] + HMPREF0772_10723 [nikB] + nikA (relation type not given)
- Cellobiose is linked to HMPREF0772_10294 [msmX] (relation type not given)
- alpha-1,5-L-Arabinobiose/alpha-1,5-L-Arabinotriose/alpha-1,5-L-Arabinotetraose is linked to HMPREF0772_10294 [msmX] (relation type not given)
- Chitobiose is linked to HMPREF0772_10294 [msmX] (relation type not given)
- Fe(III)dicitrate is linked to the complex of HMPREF0772_11015 [fecB] + HMPREF0772_11016 [fecC] + HMPREF0772_11017 [fecD] (relation type not given)
- Manganese is linked to the complex of HMPREF0772_12554 [mntA] + HMPREF0772_12555 [mntB] + HMPREF0772_12556 [mntC] (relation type not given)
- D-Glucose/D-Mannose is linked to HMPREF0772_10294 [msmX] (relation type not given)
- Zinc cation is linked to the complex of HMPREF0772_11584 [znuC] + HMPREF0772_11585 [znuB] + HMPREF0772_10781 [znuA] (relation type not given)
- Biotin is linked to HMPREF0772_10916 [bioY] (relation type not given)
- Biotin is linked to the complex of HMPREF0772_10978 [ecfT]/HMPREF0772_12158 [ecfT]/HMPREF0772_10503 [ecfT] + HMPREF0772_10976 [ecfA1] + HMPREF0772_10916 [bioY] + HMPREF0772_10977 [ecfA2] (relation type not given)

Genes:
- modA (HMPREF0772_10919): molybdate ABC transporter, periplasmic molybdate-binding protein [K02020]
- modB (HMPREF0772_10920): molybdate ABC transporter, permease protein [K02018]
- HMPREF0772_10921: ABC transporter, ATP-binding protein [K02017; EC 7.3.2.5]
- HMPREF0772_12130: ABC transporter, solute-binding protein [K11069]
- HMPREF0772_12131: ABC transporter, permease protein [K11070]
- HMPREF0772_12132: ABC transporter, permease protein [K11071]
- HMPREF0772_12133: ABC transporter, ATP-binding protein [K11072; EC 7.6.2.11]
- HMPREF0772_10742: ABC transporter, substrate-binding protein, QAT family [K05845]
- HMPREF0772_12464: ABC transporter, substrate-binding protein, QAT family [K05845]
- HMPREF0772_10741: ABC transporter, permease protein [K05846]
- opuCD (HMPREF0772_10743): glycine betaine/carnitine/choline transport system permease protein opuCD [K05846]
- proV (HMPREF0772_10740): glycine betaine/L-proline transport ATP binding subunit [K05847; EC 7.6.2.9]
- HMPREF0772_12465: ABC transporter, ATP-binding protein [K05847; EC 7.6.2.9]
- HMPREF0772_10294: ABC transporter, ATP-binding protein [K10112; EC 7.5.2.-]
- HMPREF0772_10293: ABC transporter, solute-binding protein [K15770]
- HMPREF0772_10292: ABC transporter, permease protein [K15771]
- HMPREF0772_10291: ABC transporter, permease protein [K15772]
- HMPREF0772_10231: RbsD/FucU transport family protein [K06726; EC 5.4.99.62]
- pstS (HMPREF0772_11819): phosphate binding protein [K02040]
- pstC (HMPREF0772_11820): phosphate ABC transporter, permease protein PstC [K02037]
- pstA (HMPREF0772_11821): phosphate ABC transporter, permease protein PstA [K02038]
- pstB (HMPREF0772_11822): phosphate ABC transporter, ATP-binding protein [K02036; EC 7.3.2.1]
- phnD (HMPREF0772_10355): phosphate/phosphite/phosphonate ABC transporter, periplasmic binding protein [K02044]
- phnE (HMPREF0772_10357): phosphonate ABC transporter, permease protein PhnE [K02042]
- phnE (HMPREF0772_10358): phosphonate ABC transporter, permease protein PhnE [K02042]
- phnC (HMPREF0772_10356): phosphonate ABC transporter, ATP-binding protein [K02041; EC 7.3.2.2]
- HMPREF0772_10773: ABC transporter, substrate-binding protein, family 3 [K02424]
- HMPREF0772_10774: ABC transporter, permease protein [K10009]
- HMPREF0772_10775: ABC transporter, ATP-binding protein [K10010; EC 7.4.2.1]
- HMPREF0772_11286: ABC transporter, permease protein [K17077]
- HMPREF0772_11287: ABC transporter, ATP-binding protein [K23060; EC 7.4.2.1]
- HMPREF0772_10059: NLPA lipoprotein [K02073]
- HMPREF0772_12364: NLPA lipoprotein [K02073]
- HMPREF0772_10060: ABC transporter, permease protein [K02072]
- HMPREF0772_12365: ABC transporter, permease protein [K02072]
- HMPREF0772_10061: ABC transporter, ATP-binding protein [K02071]
- HMPREF0772_12366: ABC transporter, ATP-binding protein [K02071]
- HMPREF0772_12255: putative phage head-tail adaptor [K15580]
- HMPREF0772_12259: ABC transporter, permease protein [K15581]
- HMPREF0772_12258: ABC transporter, permease protein [K15582]
- oppD (HMPREF0772_12257): oligopeptide transport ATP-binding protein OppD [K15583]
- HMPREF0772_12256: ABC transporter, ATP-binding protein [K10823]
- nikA (HMPREF0772_10722): nickel ABC transporter, periplasmic nickel-binding protein [K15584]
- HMPREF0772_10723: ABC transporter, permease protein [K15585]
- HMPREF0772_10724: ABC transporter, permease protein [K15586]
- HMPREF0772_10725: ABC transporter, ATP-binding protein [K15587; EC 7.2.2.11]
- HMPREF0772_10726: ABC transporter, ATP-binding protein [K10824; EC 7.2.2.11]
- HMPREF0772_11015: periplasmic binding protein [K23181]
- HMPREF0772_11017: iron chelate uptake ABC transporter, FeCT family, permease protein [K23182]
- HMPREF0772_11016: iron chelate uptake ABC transporter, FeCT family, permease protein [K23183]
- HMPREF0772_12556: ABC transporter, substrate-binding protein [K19975]
- HMPREF0772_12555: ABC 3 transport family protein [K19976]
- HMPREF0772_12554: ABC transporter, ATP-binding protein [K19973; EC 7.2.2.5]
- HMPREF0772_10781: ABC transporter, substrate-binding protein [K09815]
- HMPREF0772_11585: ABC 3 transport family protein [K09816]
- HMPREF0772_11584: ABC transporter, ATP-binding protein [K09817; EC 7.2.2.20]
- HMPREF0772_10916: BioY family protein [K03523]
- HMPREF0772_10978: cobalt transport protein [K16785]
- HMPREF0772_12158: cobalt transport protein [K16785]
- HMPREF0772_10503: cobalt transport protein [K16785]
- HMPREF0772_10976: ABC transporter, ATP-binding protein [K16786; EC 7.-.-.-]
- HMPREF0772_10977: ABC transporter, ATP-binding protein [K16787; EC 7.-.-.-]
- HMPREF0772_11274: hypothetical protein [K09692]
- HMPREF0772_12549: ABC-2 type transporter [K09692]
- HMPREF0772_12550: ABC transporter, ATP-binding protein [K09693; EC 7.5.2.4]
- HMPREF0772_11273: ABC transporter, ATP-binding protein [K09693; EC 7.5.2.4]
- HMPREF0772_10832: efflux ABC transporter, permease protein [K09813]
- HMPREF0772_10833: ABC transporter, ATP-binding protein [K09814; EC 7.6.2.-]
- HMPREF0772_10485: efflux ABC transporter, permease protein [K11632]
- HMPREF0772_10486: ABC transporter, ATP-binding protein [K11631]
- HMPREF0772_10567: efflux ABC transporter, permease protein [K19084]
- HMPREF0772_10566: ABC transporter, ATP-binding protein [K19083]
- HMPREF0772_12526: ABC transporter, permease protein [K19080]
- HMPREF0772_12527: ABC transporter, ATP-binding protein [K19079]
- HMPREF0772_10758: ABC transporter, ATP-binding protein [K14698; EC 7.-.-.-]
- HMPREF0772_10759: ABC transporter, ATP-binding protein [K14699; EC 7.-.-.-]
- HMPREF0772_12544: ABC transporter, ATP-binding protein [K18104; EC 7.6.2.2]
- HMPREF0772_12502: ABC transporter, ATP-binding protein [K16012]
- HMPREF0772_12503: ABC transporter, ATP-binding protein [K16013]
